One subsystem of Veillonella_7 (cgj-tang/MAMBO_MCMC_run), a genome-scale metabolic model of an organism or community that the file does not name: 5 reactions and 5 genes.
The model file names no subsystems; reactions are grouped by the subsystem or pathway that their identifiers have in BiGG, VMH, KEGG or MetaCyc, so a group may be only a fragment of its pathway.

reaction | equation | compartment | EC | gene rule | PMID
ATP:nicotinamide-nucleotide adenylyltransferase | ATP + Nicotinate ribonucleotide ⇌ PPi + Deamido-NAD | cytosol_0 | 2.7.7.1, 2.7.7.18 | kb|g.2971.peg.965 | -
Deamino-NAD+:ammonia ligase (AMP-forming) | ATP + NH3 + Deamido-NAD → NAD + PPi + AMP | cytosol_0 | 6.3.1.5, 6.3.5.1 | kb|g.2971.peg.1658 | -
Nicotinamide amidohydrolase | H2O + Nicotinamide → NH3 + Niacin | cytosol_0 | 3.5.1.19, 3.5.1.4 | kb|g.2971.peg.1057 | -
Nicotinate D-ribonucleotide:pyrophosphate phosphoribosyltransferase | PPi + Nicotinate ribonucleotide ⇌ H+ + PRPP + Niacin | cytosol_0 | 2.4.2.11 | kb|g.2971.peg.1294 | -
ATP:NAD+ 2'-phosphotransferase | ATP + NAD ⇌ NADP + ADP | cytosol_0 | 2.7.1.23 | kb|g.2971.peg.449 | -

Subsystem: Nicotinate and nicotinamide metabolism